polyprenyl synthesis|Nonmevalonate Branch of Isoprenoid Biosynthesis|Isoprenoid Biosynthesis in an organism or community that the file does not name
Subsystem of AAA041L13Balanced (celawson87/reverseEcology), a genome-scale metabolic model of an organism or community that the file does not name. It holds 7 reactions and 4 genes.

- ATP + 4--cytidine5-diphospho-2-C-methyl-D-erythritol <-> ADP + 2-phospho-4--cytidine5-diphospho-2-C-methyl-D-erythritol in the cytoplasm. ATP: 4-(Cytidine 5'-diphospho)-2-C-methyl-D-erythritol (EC 2.7.1.148), encoded by kb|g.236169.CDS.500.
- 2-phospho-4--cytidine5-diphospho-2-C-methyl-D-erythritol <-> 2-C-methyl-D-erythritol2-4-cyclodiphosphate + CMP in the cytoplasm. 2-Phospho-4-(cytidine 5'-diphospho)-2-C-methyl-D-erythritol (EC 4.6.1.12), encoded by kb|g.236169.CDS.787.
- NADP + 2-C-methyl-D-erythritol4-phosphate <-> H+ + NADPH + 1-deoxy-D-xylulose5-phosphate in the cytoplasm. 1-Deoxy-D-xylulose-5-phosphate isomeroreductase (EC 1.1.1.267), encoded by kb|g.236169.CDS.334.
- H+ + NADPH + 1-Hydroxy-2-methyl-2-butenyl 4-diphosphate -> Isopentenyldiphosphate + H2O + NADP in the cytoplasm. isopentenyl-diphosphate:NAD(P)+ oxidoreductase (EC 1.17.1.2), encoded by kb|g.236169.CDS.947.
- H2O + NADP + DMAPP -> H+ + NADPH + 1-Hydroxy-2-methyl-2-butenyl 4-diphosphate in the cytoplasm. dimethyallyl diphosphate:NADP+ oxidoreductase (EC 1.17.1.2), encoded by kb|g.236169.CDS.947.
- H+ + NADH + 1-Hydroxy-2-methyl-2-butenyl 4-diphosphate -> Isopentenyldiphosphate + NAD + H2O in the cytoplasm. 1-hydroxy-2-methyl-2-(E)-butenyl 4-diphosphate reductase (ipdp) (EC 1.17.1.2), encoded by kb|g.236169.CDS.947.
- H+ + NADH + 1-Hydroxy-2-methyl-2-butenyl 4-diphosphate -> NAD + H2O + DMAPP in the cytoplasm. 1-hydroxy-2-methyl-2-(E)-butenyl 4-diphosphate reductase (dmpp) (EC 1.17.1.2), encoded by kb|g.236169.CDS.947.

Genes: kb|g.236169.CDS.787, kb|g.236169.CDS.500, kb|g.236169.CDS.947, kb|g.236169.CDS.334